N-glycan degradation in Staphylococcus epidermidis NIHLM037
Subsystem of AGORA2 Staphylococcus epidermidis NIHLM037, a genome-scale metabolic model of Staphylococcus epidermidis NIHLM037, version 2.01. It holds 3 reactions and 2 genes.

- CMP-N-acetyl-beta-neuraminate(2-) + alpha-N-acetylneuraminosyl-(2->3)-beta-D-galactosyl-(1->4)-beta-D-glucosylceramide(1-) ⇌ CMP + GD3 + proton in the cytosol. CMP-N-acetylneuraminate:alpha-N-acetylneuraminyl-2,3-beta-D-galactoside alpha-2,8-N-acetylneuraminyltransferase, encoded by HMPREF9984_RS06460.
- alpha-N-Acetylneuraminyl-2,3-beta-D-galactosyl-R + CMP-N-acetyl-beta-neuraminate(2-) ⇌ alpha-N-Acetylneuraminyl-2,8-alpha-N-acetylneuraminyl-2,3-beta-D- galactosyl-R + CMP + proton in the cytosol. CMP-N-acetylneuraminate:alpha-N-acetylneuraminyl-2,3-beta-D-galactoside alpha-2,8-N-acetylneuraminyltransferase, encoded by HMPREF9984_RS06460.
- ganglioside GM1 + Water ⇌ N-Acetyl-D-galactosaminyl-1,4-beta-N-acetylneuraminyl-2,3-alpha-D- galactosyl-1,4-beta-D-glucosylceramide + D-Galactose in the cytosol. D-Galactosyl-N-acetyl-D-galactosaminyl-(N-acetylneuraminyl)-D- galactosyl-D-glucosylceramide galactohydrolase, encoded by HMPREF9984_RS11360.